Cardiolipin Biosynthesis CL(15:0/i-16:0/i-16:0/i-18:0) (SMP0205286)

Organism: Homo sapiens
Category: Metabolite Pathway / Metabolic

Description
Cardiolipin (CL) is an important component of the inner mitochondrial membrane where it constitutes about 20% of the total lipid composition. It is essential for the optimal function of numerous enzymes that are involved in mitochondrial energy metabolism (Wikipedia). Cardiolipin biosynthesis occurs mainly in the mitochondria, but there also exists an alternative synthesis route for CDP-diacylglycerol that takes place in the endoplasmic reticulum. This second route may supplement this pathway. All membrane-localized enzymes are coloured dark green in the image. First, dihydroxyacetone phosphate (or glycerone phosphate) from glycolysis is used by the cytosolic enzyme glycerol-3-phosphate dehydrogenase [NAD(+)] to synthesize sn-glycerol 3-phosphate. Second, the mitochondrial outer membrane enzyme glycerol-3-phosphate acyltransferase esterifies an acyl-group to the sn-1 position of sn-glycerol 3-phosphate to form 1-acyl-sn-glycerol 3-phosphate (lysophosphatidic acid or LPA). Third, the enzyme 1-acyl-sn-glycerol-3-phosphate acyltransferase converts LPA into phosphatidic acid (PA or 1,2-diacyl-sn-glycerol 3-phosphate) by esterifying an acyl-group to the sn-2 position of the glycerol backbone. PA is then transferred to the inner mitochondrial membrane to continue cardiolipin synthesis. Fourth, magnesium-dependent phosphatidate cytidylyltransferase catalyzes the conversion of PA into CDP-diacylglycerol. Fifth, CDP-diacylglycerol--glycerol-3-phosphate 3-phosphatidyltransferase synthesizes phosphatidylglycerophosphate (PGP). Sixth, phosphatidylglycerophosphatase and protein-tyrosine phosphatase dephosphorylates PGP to form phosphatidylglycerol (PG). Last, cardiolipin synthase catalyzes the synthesis of cardiolipin by transferring a phosphatidyl group from a second CDP-diacylglycerol to PG. It requires a divalent metal cation cofactor.

Reactions among these elements
1. Dihydroxyacetone phosphate + NADH => Glycerol 3-phosphate + NAD; catalysed by Glycerol-3-phosphate dehydrogenase [NAD(+)], cytoplasmic (GPD1)
2. Pentadecanoyl-CoA + Glycerol 3-phosphate => Coenzyme A + LysoPA(15:0/0:0); catalysed by Glycerol-3-phosphate acyltransferase (GPAM), glycerol-3-phosphate acyltransferase

Proteins
Glycerol-3-phosphate dehydrogenase [NAD(+)], cytoplasmic (GPD1, P21695); 1-Acyl-sn-glycerol-3-phosphate acyltransferase epsilon (AGPAT5, Q9NUQ2); Phosphatidate cytidylyltransferase 2 (CDS2, O95674); CDP-diacylglycerol--glycerol-3-phosphate 3-phosphatidyltransferase, mitochondrial (PGS1, Q32NB8); Phosphatidylglycerophosphatase and protein-tyrosine phosphatase 1 (PTPMT1, Q8WUK0); Cardiolipin synthase (CRLS1, Q9UJA2); Glycerol-3-phosphate acyltransferase

Genes in the diagram
GPAM

Metabolites
CDP-DG(i-16:0/i-18:0); Coenzyme A; Cytidine monophosphate; Cytidine triphosphate; Dihydroxyacetone phosphate; Glycerol 3-phosphate; Hydrogen Ion; Isohexadecanoyl-CoA; LysoPA(15:0/0:0); NAD; NADH; Pentadecanoyl-CoA; PG(16:0/16:0); Phosphate; Pyrophosphate; Water

References
PMID 16678169, PMID 21173190, PMID 22409430, PMID 18238778, PMID 16460752, PMID 24549054, PMID 7772607, PMID 14702039, PMID 17974005